Streptococcus_criceti_MAG_02_testmultiplegenomes (TheMEMOLab/SalmonMicrobialGenomeAtlas_SMGA): Fatty acid biosynthesis
Organism: Streptococcus criceti
38 reactions and 15 genes.
The model file names no subsystems; reactions are grouped by the subsystem or pathway that their identifiers have in BiGG, VMH, KEGG or MetaCyc, so a group may be only a fragment of its pathway.

1. Acetyl CoA carbon dioxide ligase ADP forming (R_rxn00533), EC 6.4.1.2
   ATP + Bicarbonate + Acetyl-CoA => H+ + ADP + Phosphate + Malonyl CoA  (cytosol)
   Genes: Streptococcus_criceti_MAG_02__testmultiplegenomes.RAST.CDS.3421 or Streptococcus_criceti_MAG_02__testmultiplegenomes.RAST.CDS.3484

2. Malonyl CoA acyl carrier protein S malonyltransferase (R_rxn05465), EC 2.3.1.39, 2.3.1.85, 2.3.1.86
   H+ + Malonyl CoA + ACP <=> Coenzyme A + Malonyl-[acyl-carrier protein]  (cytosol)
   Genes: (Streptococcus_criceti_MAG_02__testmultiplegenomes.RAST.CDS.3360 or Streptococcus_criceti_MAG_02__testmultiplegenomes.RAST.CDS.3246 or Streptococcus_criceti_MAG_02__testmultiplegenomes.RAST.CDS.904) or Streptococcus_criceti_MAG_02__testmultiplegenomes.RAST.CDS.2684

3. Octanoyl acyl carrier protein malonyl acyl carrier protein C acyltransferase decarboxylating (R_rxn05343), EC 2.3.1.179, 2.3.1.180, 2.3.1.41
   Octanoyl-ACP (n-C8:0ACP) + Malonyl-[acyl-carrier protein] => CO2 + 3 Oxodecanoyl acyl carrier protein + ACP  (cytosol)
   Genes: Streptococcus_criceti_MAG_02__testmultiplegenomes.RAST.CDS.1243 or Streptococcus_criceti_MAG_02__testmultiplegenomes.RAST.CDS.1485

4. 3R 3 Hydroxydecanoyl acyl carrier protein NADP plus oxidoreductase (R_rxn05338), EC 1.1.1.100, 2.3.1.85, 2.3.1.86
   Nicotinamide adenine dinucleotide phosphate + 3R 3 Hydroxydecanoyl acyl carrier protein <=> H+ + Nicotinamide adenine dinucleotide phosphate - reduced + 3 Oxodecanoyl acyl carrier protein  (cytosol)
   Genes: Streptococcus_criceti_MAG_02__testmultiplegenomes.RAST.CDS.903

5. acetyl CoA acyl carrier protein S acetyltransferase (R_rxn05349), EC 2.3.1.179, 2.3.1.180, 2.3.1.38
   Acetyl-CoA + ACP <=> Coenzyme A + Acetyl-ACP  (cytosol)
   Genes: Streptococcus_criceti_MAG_02__testmultiplegenomes.RAST.CDS.3246 or Streptococcus_criceti_MAG_02__testmultiplegenomes.RAST.CDS.3360 or Streptococcus_criceti_MAG_02__testmultiplegenomes.RAST.CDS.904

6. Acyl acyl carrier protein malonyl acyl carrier protein C acyltransferase decarboxylating (R_rxn05347), EC 2.3.1.179, 2.3.1.180, 2.3.1.41
   Malonyl-[acyl-carrier protein] + Acetyl-ACP => CO2 + Acetoacetyl-ACP + ACP  (cytosol)
   Genes: Streptococcus_criceti_MAG_02__testmultiplegenomes.RAST.CDS.1243 or Streptococcus_criceti_MAG_02__testmultiplegenomes.RAST.CDS.1485

7. Acyl carrier protein acetyltransferase (R_rxn05458)
   H+ + Coenzyme A + Palmitoyl-ACP (n-C16:0ACP) <=> Palmitoyl-CoA (n-C16:0CoA) + ACP  (cytosol)
   Genes: Streptococcus_criceti_MAG_02__testmultiplegenomes.RAST.CDS.2684

8. 3R 3 Hydroxybutanoyl acyl carrier protein NADP plus oxidoreductase (R_rxn05339), EC 1.1.1.100, 2.3.1.85, 2.3.1.86
   Nicotinamide adenine dinucleotide phosphate + 3R 3 Hydroxybutanoyl acyl carrier protein <=> Nicotinamide adenine dinucleotide phosphate - reduced + Acetoacetyl-ACP  (cytosol)
   Genes: Streptococcus_criceti_MAG_02__testmultiplegenomes.RAST.CDS.903

9. Tetradecanoyl acyl carrier protein malonyl acyl carrier protein C acyltransferase decarboxylating (R_rxn05344), EC 2.3.1.179, 2.3.1.180, 2.3.1.41
   Myristoyl-ACP (n-C14:0ACP) + Malonyl-[acyl-carrier protein] => CO2 + 3 Oxohexadecanoyl acp + ACP  (cytosol)
   Genes: Streptococcus_criceti_MAG_02__testmultiplegenomes.RAST.CDS.1243 or Streptococcus_criceti_MAG_02__testmultiplegenomes.RAST.CDS.1485

10. 3R 3 Hydroxypalmitoyl acyl carrier protein NADP plus oxidoreductase (R_rxn05336), EC 1.1.1.100, 2.3.1.85, 2.3.1.86
   Nicotinamide adenine dinucleotide phosphate + 3R 3 Hydroxypalmitoyl acyl carrier protein <=> Nicotinamide adenine dinucleotide phosphate - reduced + 3 Oxohexadecanoyl acp  (cytosol)
   Genes: Streptococcus_criceti_MAG_02__testmultiplegenomes.RAST.CDS.903

11. dodecanoyl acyl carrier protein malonyl acyl carrier protein C acyltransferase decarboxylating (R_rxn05345), EC 2.3.1.179, 2.3.1.180, 2.3.1.41
   Dodecanoyl-ACP (n-C12:0ACP) + Malonyl-[acyl-carrier protein] => CO2 + 3 Oxotetradecanoyl acyl carrier protein + ACP  (cytosol)
   Genes: Streptococcus_criceti_MAG_02__testmultiplegenomes.RAST.CDS.1485 or Streptococcus_criceti_MAG_02__testmultiplegenomes.RAST.CDS.1243

12. 3R 3 Hydroxytetradecanoyl acyl carrier protein NADP plus oxidoreductase (R_rxn05342), EC 1.1.1.100, 2.3.1.85, 2.3.1.86
   Nicotinamide adenine dinucleotide phosphate + (R)-3-Hydroxytetradecanoyl-[acyl-carrier protein] <=> Nicotinamide adenine dinucleotide phosphate - reduced + 3 Oxotetradecanoyl acyl carrier protein  (cytosol)
   Genes: Streptococcus_criceti_MAG_02__testmultiplegenomes.RAST.CDS.903

13. butyryl acyl carrier protein malonyl acyl carrier protein C acyltransferase decarboxylating (R_rxn05346), EC 2.3.1.179, 2.3.1.180, 2.3.1.41
   Butyryl-ACP (n-C4:0ACP) + Malonyl-[acyl-carrier protein] => CO2 + 3 Oxohexanoyl acyl carrier protein + ACP  (cytosol)
   Genes: Streptococcus_criceti_MAG_02__testmultiplegenomes.RAST.CDS.1485 or Streptococcus_criceti_MAG_02__testmultiplegenomes.RAST.CDS.1243

14. 3R 3 Hydroxyhexanoyl acyl carrier protein NADP plus oxidoreductase (R_rxn05337), EC 1.1.1.100, 2.3.1.85, 2.3.1.86
   Nicotinamide adenine dinucleotide phosphate + 3 Hydroxyhexanoyl acp <=> Nicotinamide adenine dinucleotide phosphate - reduced + 3 Oxohexanoyl acyl carrier protein  (cytosol)
   Genes: Streptococcus_criceti_MAG_02__testmultiplegenomes.RAST.CDS.903

15. Decanoyl acyl carrier protein malonyl acyl carrier protein C acyltransferase decarboxylating (R_rxn05348), EC 2.3.1.179, 2.3.1.180, 2.3.1.41
   Decanoyl-ACP (n-C10:0ACP) + Malonyl-[acyl-carrier protein] => CO2 + 3 Oxododecanoyl acyl carrier protein + ACP  (cytosol)
   Genes: Streptococcus_criceti_MAG_02__testmultiplegenomes.RAST.CDS.1243 or Streptococcus_criceti_MAG_02__testmultiplegenomes.RAST.CDS.1485

16. 3R 3 Hydroxydodecanoyl acyl carrier protein NADP plus oxidoreductase (R_rxn05340), EC 1.1.1.100, 2.3.1.85, 2.3.1.86
   Nicotinamide adenine dinucleotide phosphate + 3 Hydroxydodecanoyl acyl carrier protein <=> Nicotinamide adenine dinucleotide phosphate - reduced + 3 Oxododecanoyl acyl carrier protein  (cytosol)
   Genes: Streptococcus_criceti_MAG_02__testmultiplegenomes.RAST.CDS.903

17. hexanoyl acyl carrier protein malonyl acyl carrier protein C acyltransferase decarboxylating (R_rxn05350), EC 2.3.1.179, 2.3.1.180, 2.3.1.41
   H+ + Hexanoyl-ACP (n-C6:0ACP) + Malonyl-[acyl-carrier protein] => CO2 + 3 Oxooctanoyl acyl carrier protein + ACP  (cytosol)
   Genes: Streptococcus_criceti_MAG_02__testmultiplegenomes.RAST.CDS.1485 or Streptococcus_criceti_MAG_02__testmultiplegenomes.RAST.CDS.1243

18. 3R 3 Hydroxyoctanoyl acyl carrier protein NADP plus oxidoreductase (R_rxn05341), EC 1.1.1.100, 2.3.1.85, 2.3.1.86
   Nicotinamide adenine dinucleotide phosphate + 3 Hydroxyoctanoyl acyl carrier protein <=> H+ + Nicotinamide adenine dinucleotide phosphate - reduced + 3 Oxooctanoyl acyl carrier protein  (cytosol)
   Genes: Streptococcus_criceti_MAG_02__testmultiplegenomes.RAST.CDS.903

19. FabH (R_rxn08766), EC 2.3.1.180
   Acetyl-CoA + Malonyl-[acyl-carrier protein] => CO2 + Coenzyme A + Acetoacetyl-ACP  (cytosol)
   Genes: Streptococcus_criceti_MAG_02__testmultiplegenomes.RAST.CDS.3361

20. 3R 3 Hydroxybutanoyl acyl carrier protein hydro lyase (R_rxn05329), EC 4.2.1.58
   3R 3 Hydroxybutanoyl acyl carrier protein <=> H2O + But-2-enoyl-[acyl-carrier protein]  (cytosol)
   Genes: Streptococcus_criceti_MAG_02__testmultiplegenomes.RAST.CDS.1245 or Streptococcus_criceti_MAG_02__testmultiplegenomes.RAST.CDS.3423

21. Butyryl acyl carrier protein malonyl CoA C acyltransferasedecarboxylating oxoacyl and enoyl reducing (R_rxn05322), EC 1.3.1.9, 2.3.1.86
   2 H+ + Nicotinamide adenine dinucleotide - reduced + But-2-enoyl-[acyl-carrier protein] => Nicotinamide adenine dinucleotide + Butyryl-ACP (n-C4:0ACP)  (cytosol)
   Genes: Streptococcus_criceti_MAG_02__testmultiplegenomes.RAST.CDS.3358

22. 3R 3 Hydroxybutanoyl acyl carrier protein hydro lyase (R_rxn05330), EC 2.3.1.85, 2.3.1.86, 4.2.1.58
   3 Hydroxyhexanoyl acp <=> H2O + Trans Hex 2 enoyl acp  (cytosol)
   Genes: Streptococcus_criceti_MAG_02__testmultiplegenomes.RAST.CDS.1245 or Streptococcus_criceti_MAG_02__testmultiplegenomes.RAST.CDS.3423

23. Hexanoyl acyl carrier protein malonyl CoA C acyltransferasedecarboxylating oxoacyl and enoyl reducing (R_rxn05326), EC 1.3.1.9, 2.3.1.86
   H+ + Nicotinamide adenine dinucleotide - reduced + Trans Hex 2 enoyl acp => Nicotinamide adenine dinucleotide + Hexanoyl-ACP (n-C6:0ACP)  (cytosol)
   Genes: Streptococcus_criceti_MAG_02__testmultiplegenomes.RAST.CDS.3358

24. 3R 3 Hydroxybutanoyl acyl carrier protein hydro lyase (R_rxn05331), EC 2.3.1.85, 2.3.1.86, 4.2.1.58
   3 Hydroxydodecanoyl acyl carrier protein <=> H2O + Trans Dodec 2 enoyl acyl carrier protein  (cytosol)
   Genes: Streptococcus_criceti_MAG_02__testmultiplegenomes.RAST.CDS.3423 or Streptococcus_criceti_MAG_02__testmultiplegenomes.RAST.CDS.1245

25. Dodecanoyl acyl carrier protein malonyl CoA C acyltransferasedecarboxylating oxoacyl and enoyl reducing (R_rxn05324), EC 1.3.1.9, 2.3.1.86
   2 H+ + Nicotinamide adenine dinucleotide - reduced + Trans Dodec 2 enoyl acyl carrier protein => Nicotinamide adenine dinucleotide + Dodecanoyl-ACP (n-C12:0ACP)  (cytosol)
   Genes: Streptococcus_criceti_MAG_02__testmultiplegenomes.RAST.CDS.3358

26. Dodecanoyl acyl carrier protein hydrolase (R_rxn06556), EC 3.1.2.14, 3.1.2.21
   H2O + Dodecanoyl-ACP (n-C12:0ACP) => H+ + ACP + Dodecanoate (n-C12:0)  (cytosol)
   Genes: Streptococcus_criceti_MAG_02__testmultiplegenomes.RAST.CDS.1570

27. 3R 3 Hydroxypalmitoyl acyl carrier protein hydro lyase (R_rxn05332), EC 2.3.1.85, 2.3.1.86, 4.2.1.61
   3R 3 Hydroxypalmitoyl acyl carrier protein <=> H2O + Trans-Hexadec-2-enoyl-[acyl-carrier protein]  (cytosol)
   Genes: Streptococcus_criceti_MAG_02__testmultiplegenomes.RAST.CDS.1245 or Streptococcus_criceti_MAG_02__testmultiplegenomes.RAST.CDS.3423

28. Hexadecanoyl acyl carrier protein malonyl CoA C acyltransferasedecarboxylating oxoacyl and enoyl reducing (R_rxn05328), EC 1.3.1.9, 2.3.1.86
   H+ + Nicotinamide adenine dinucleotide - reduced + Trans-Hexadec-2-enoyl-[acyl-carrier protein] => Nicotinamide adenine dinucleotide + Palmitoyl-ACP (n-C16:0ACP)  (cytosol)
   Genes: Streptococcus_criceti_MAG_02__testmultiplegenomes.RAST.CDS.3358

29. Oleoyl acyl carrier protein hydrolase (R_rxn06033), EC 2.3.1.85, 3.1.2.14
   H2O + Palmitoyl-ACP (n-C16:0ACP) => Hexadecanoate (n-C16:0) + ACP  (cytosol)
   Genes: Streptococcus_criceti_MAG_02__testmultiplegenomes.RAST.CDS.1570

30. Palmitate CoA ligase AMP forming (R_rxn00947), EC 6.2.1.3
   ATP + Coenzyme A + Hexadecanoate (n-C16:0) => H+ + Diphosphate + AMP + Palmitoyl-CoA (n-C16:0CoA)  (cytosol)
   Genes: Streptococcus_criceti_MAG_02__testmultiplegenomes.RAST.CDS.830

31. 3R 3 Hydroxybutanoyl acyl carrier protein hydro lyase (R_rxn05333), EC 2.3.1.85, 2.3.1.86, 4.2.1.58
   3R 3 Hydroxydecanoyl acyl carrier protein => H2O + H+ + Trans Dec 2 enoyl acyl carrier protein  (cytosol)
   Genes: unknown gene

32. Decanoyl acyl carrier protein malonyl CoA C acyltransferasedecarboxylating oxoacyl and enoyl reducing (R_rxn05327), EC 1.3.1.9, 2.3.1.86
   2 H+ + Nicotinamide adenine dinucleotide - reduced + Trans Dec 2 enoyl acyl carrier protein => Nicotinamide adenine dinucleotide + Decanoyl-ACP (n-C10:0ACP)  (cytosol)
   Genes: Streptococcus_criceti_MAG_02__testmultiplegenomes.RAST.CDS.3358

33. R08158 (R_rxn08433), EC 3.1.2.-, 3.1.2.14
   H2O + Decanoyl-ACP (n-C10:0ACP) => H+ + ACP + Decanoate (n-C10:0)  (cytosol)
   Genes: Streptococcus_criceti_MAG_02__testmultiplegenomes.RAST.CDS.1570

34. 3R 3 Hydroxybutanoyl acyl carrier protein hydro lyase (R_rxn05334), EC 2.3.1.85, 2.3.1.86, 4.2.1.58
   3 Hydroxyoctanoyl acyl carrier protein <=> H2O + Trans Oct 2 enoyl acp  (cytosol)
   Genes: Streptococcus_criceti_MAG_02__testmultiplegenomes.RAST.CDS.3423 or Streptococcus_criceti_MAG_02__testmultiplegenomes.RAST.CDS.1245

35. Octanoyl acyl carrier protein malonyl CoA C acyltransferasedecarboxylating oxoacyl and enoyl reducing (R_rxn05325), EC 1.3.1.9, 2.3.1.86
   H+ + Nicotinamide adenine dinucleotide - reduced + Trans Oct 2 enoyl acp => Nicotinamide adenine dinucleotide + Octanoyl-ACP (n-C8:0ACP)  (cytosol)
   Genes: Streptococcus_criceti_MAG_02__testmultiplegenomes.RAST.CDS.3358

36. R08157 (R_rxn08438), EC 3.1.2.-, 3.1.2.14
   H2O + Octanoyl-ACP (n-C8:0ACP) => H+ + ACP + Octanoate (n-C8:0)  (cytosol)
   Genes: Streptococcus_criceti_MAG_02__testmultiplegenomes.RAST.CDS.1570

37. 3R 3 Hydroxypalmitoyl acyl carrier protein hydro lyase (R_rxn05335), EC 2.3.1.85, 2.3.1.86, 4.2.1.59
   (R)-3-Hydroxytetradecanoyl-[acyl-carrier protein] => H2O + Trans-Tetradec-2-enoyl-[acyl-carrier protein]  (cytosol)
   Genes: unknown gene

38. Tetradecanoyl acyl carrier protein malonyl CoA C acyltransferasedecarboxylating oxoacyl and enoyl reducing (R_rxn05323), EC 1.3.1.9, 2.3.1.86
   2 H+ + Nicotinamide adenine dinucleotide - reduced + Trans-Tetradec-2-enoyl-[acyl-carrier protein] => Nicotinamide adenine dinucleotide + Myristoyl-ACP (n-C14:0ACP)  (cytosol)
   Genes: Streptococcus_criceti_MAG_02__testmultiplegenomes.RAST.CDS.3358

Genes: Streptococcus_criceti_MAG_02__testmultiplegenomes.RAST.CDS.3421, Streptococcus_criceti_MAG_02__testmultiplegenomes.RAST.CDS.3484, Streptococcus_criceti_MAG_02__testmultiplegenomes.RAST.CDS.830, Streptococcus_criceti_MAG_02__testmultiplegenomes.RAST.CDS.3358, Streptococcus_criceti_MAG_02__testmultiplegenomes.RAST.CDS.1245, Streptococcus_criceti_MAG_02__testmultiplegenomes.RAST.CDS.3423, Streptococcus_criceti_MAG_02__testmultiplegenomes.RAST.CDS.903, Streptococcus_criceti_MAG_02__testmultiplegenomes.RAST.CDS.1243, Streptococcus_criceti_MAG_02__testmultiplegenomes.RAST.CDS.1485, Streptococcus_criceti_MAG_02__testmultiplegenomes.RAST.CDS.3246, Streptococcus_criceti_MAG_02__testmultiplegenomes.RAST.CDS.3360, Streptococcus_criceti_MAG_02__testmultiplegenomes.RAST.CDS.904, Streptococcus_criceti_MAG_02__testmultiplegenomes.RAST.CDS.2684, Streptococcus_criceti_MAG_02__testmultiplegenomes.RAST.CDS.1570, Streptococcus_criceti_MAG_02__testmultiplegenomes.RAST.CDS.3361